model (MSBIDynamics/HMPV-Host-VBOF): Vitamin D
Organism: Homo sapiens
5 reactions and 2 genes.
The model file names no subsystems; reactions are grouped by the subsystem or pathway that their identifiers have in BiGG, VMH, KEGG or MetaCyc, so a group may be only a fragment of its pathway.

1. 24R-Vitamin D-25-hydroxylase (D2) (24_25VITD2Hm)
   25-Hydroxyvitamin D2 + H+ + Nicotinamide adenine dinucleotide phosphate - reduced + O2 -> 24R,25-Dihyoxyvitamin D2 + H2O + Nicotinamide adenine dinucleotide phosphate  (mitochondria)
   Genes: CYP24A1

2. Previtamin D3 formation (PVD3)
   Cholesta-5,7-dien-3beta-ol <-> Previtamin D3  (cytosol)

3. Vitamin D3 formation (VD3)
   Previtamin D3 <-> Calciol; (+)-Vitamin D3  (cytosol)

4. Vitamin D-25-hydroxylase (D3) (VITD3Hm), EC 1.14.13.159
   H+ + Nicotinamide adenine dinucleotide phosphate - reduced + O2 + Calciol; (+)-Vitamin D3 -> 25-Hydroxyvitamin D3 + H2O + Nicotinamide adenine dinucleotide phosphate  (mitochondria)
   Genes: CYP27A1

5. 24R-Vitamin D-25-hydroxylase (D3) (24_25VITD3Hm), EC 1.14.13.126
   25-Hydroxyvitamin D3 + H+ + Nicotinamide adenine dinucleotide phosphate - reduced + O2 -> 24R,25-Dihydroxyvitamin D3 + H2O + Nicotinamide adenine dinucleotide phosphate  (mitochondria)
   Genes: CYP24A1

Genes: CYP24A1, CYP27A1